bin.5.strict (franciscozorrilla/metaGEM): Galactose metabolism
Organism: an organism or community that the file does not name
3 reactions and 1 gene.
The model file names no subsystems; reactions are grouped by the subsystem or pathway that their identifiers have in BiGG, VMH, KEGG or MetaCyc, so a group may be only a fragment of its pathway.

1. Galactose 1 phosphate uridylyltransferase, EC 2.7.7.64
   Alpha-D-Galactose 1-phosphate + H+ + UTP ⇌ Diphosphate + UDPgalactose  (cytosol)
   Genes: NODE_84_length_7872_cov_3_314827

2. Beta-glucuronidase (tryptophanyl)
   H2O + Tryptophanyl-beta-D-glucuronide → D-Glucuronate + H+ + L-Tryptophan  (cytosol)

3. Glucuronosyltransferase (tryptophanyl)
   L-Tryptophan + UDP-D-glucuronate ⇌ UDP + Tryptophanyl-beta-D-glucuronide  (cytosol)